4-hydroxy-2(1H)-quinolone biosynthesis in an organism or community that the file does not name
Subsystem of BF (cumbof/muODE), a genome-scale metabolic model of an organism or community that the file does not name. It holds 4 reactions and 2 genes.

reaction | equation | compartment | EC | gene rule | PMID
chorismate pyruvate-lyase (amino-accepting; anthranilate-forming) | NH3 + Chorismate => Pyruvate + H+ + H2O + Anthranilate | cytosol | 4.1.3.27 | CR626927_1_2609 | -
Anthranilate:CoA ligase (AMP-forming) | ATP + CoA + Anthranilate => AMP + PPi + Anthranilyl-CoA | cytosol | 6.2.1.32 | CR626927_1_453 | -
Chorismate pyruvate-lyase (amino-accepting) | L-Glutamine + Chorismate => Pyruvate + H+ + L-Glutamate + Anthranilate | cytosol | 4.1.3.27 | CR626927_1_2609 | -
N-Methylanthranilate:CoA ligase (AMP-forming) | ATP + CoA + N-Methylanthranilate => AMP + PPi + N-Methylanthraniloyl-CoA | cytosol | 6.2.1.32 | CR626927_1_453 | -